Cardiolipin Biosynthesis CL(i-12:0/i-24:0/i-12:0/i-15:0) (SMP0054731, PW055639)

Organism: Homo sapiens
Category: Disease

Summary:
Cardiolipin (CL) is an important component of the inner mitochondrial membrane where it constitutes about 20% of the total lipid composition. It is essential for the optimal function of numerous enzymes that are involved in mitochondrial energy metabolism. (Wikipedia) Cardiolipin biosynthesis occurs mainly in the mitochondria, but there also exists an alternative synthesis route for CDP-diacylglycerol that takes place in the endoplasmic reticulum. This second route may supplement this pathway. All membrane-localized enzymes are coloured dark green in the image. First, dihydroxyacetone phosphate (or glycerone phosphate) from glycolysis is used by the cytosolic enzyme glycerol-3-phosphate dehydrogenase [NAD(+)] to synthesize sn-glycerol 3-phosphate. Second, the mitochondrial outer membrane enzyme glycerol-3-phosphate acyltransferase esterifies an acyl-group to the sn-1 position of sn-glycerol 3-phosphate to form 1-acyl-sn-glycerol 3-phosphate (lysophosphatidic acid or LPA). Third, the enzyme 1-acyl-sn-glycerol-3-phosphate acyltransferase converts LPA into phosphatidic acid (PA or 1,2-diacyl-sn-glycerol 3-phosphate) by esterifying an acyl-group to the sn-2 position of the glycerol backbone. PA is then transferred to the inner mitochondrial membrane to continue cardiolipin synthesis. Fourth, magnesium-dependent phosphatidate cytidylyltransferase catalyzes the conversion of PA into CDP-diacylglycerol. Fifth, CDP-diacylglycerol--glycerol-3-phosphate 3-phosphatidyltransferase synthesizes phosphatidylglycerophosphate (PGP). Sixth, phosphatidylglycerophosphatase and protein-tyrosine phosphatase dephosphorylates PGP to form phosphatidylglycerol (PG). Last, cardiolipin synthase catalyzes the synthesis of cardiolipin by transferring a phosphatidyl group from a second CDP-diacylglycerol to PG. It requires a divalent metal cation cofactor. Newly synthesized cardiolipins undergo remodeling, a process carried out by the enzyme tafazzin. A mutated tafazzin gene disrupts this post-synthetic remodeling and causes Barth syndrome (BTHS), an X-linked human disease (PMID: 16973164). BTHS patients seem to lack acyl specificity and consequently, many potential cardiolipin species can exist (PMID: 16226238).

Proteins:
Phosphatidate cytidylyltransferase 2 (CDS2, O95674); Cardiolipin synthase (CRLS1, Q9UJA2); CDP-diacylglycerol--glycerol-3-phosphate 3-phosphatidyltransferase, mitochondrial (PGS1, Q32NB8); Glycerol-3-phosphate acyltransferase 1, mitochondrial (GPAM, Q9HCL2); Glycerol-3-phosphate dehydrogenase [NAD(+)], cytoplasmic (GPD1, P21695); Phosphatidylglycerophosphatase and protein-tyrosine phosphatase 1 (PTPMT1, Q8WUK0); 1-acyl-sn-glycerol-3-phosphate acyltransferase epsilon (AGPAT5, Q9NUQ2)

Metabolites:
CDP-DG(i-12:0/i-15:0); CDP-DG(i-12:0/i-24:0); CL(i-12:0/i-24:0/i-12:0/i-15:0); Coenzyme A; Cytidine monophosphate; Cytidine triphosphate; Dihydroxyacetone phosphate; Glycerol 3-phosphate; Hydrogen Ion; Isododecanoyl-CoA; Isotetracosanoyl-CoA; LPA(i-12:0/0:0); NAD; NADH; PA(i-12:0/i-24:0); PG(i-12:0/i-24:0); PGP(i-12:0/i-24:0); Phosphate; Pyrophosphate; Water

Reactions:
1. NADH + Dihydroxyacetone phosphate + Hydrogen Ion => NAD + Glycerol 3-phosphate; enzyme: Glycerol-3-phosphate dehydrogenase [NAD(+)], cytoplasmic (GPD1)
2. Isododecanoyl-CoA + Glycerol 3-phosphate => Coenzyme A + LPA(i-12:0/0:0); enzyme: Glycerol-3-phosphate acyltransferase 1, mitochondrial (GPAM)
3. LPA(i-12:0/0:0) + Isotetracosanoyl-CoA => Coenzyme A + PA(i-12:0/i-24:0); enzyme: 1-acyl-sn-glycerol-3-phosphate acyltransferase epsilon (AGPAT5)
4. PA(i-12:0/i-24:0) + Cytidine triphosphate => CDP-DG(i-12:0/i-24:0) + Pyrophosphate; enzyme: Phosphatidate cytidylyltransferase 2 (CDS2); EC 2.7.7.41
5. CDP-DG(i-12:0/i-24:0) + Glycerol 3-phosphate => Cytidine monophosphate + PGP(i-12:0/i-24:0); enzyme: CDP-diacylglycerol--glycerol-3-phosphate 3-phosphatidyltransferase, mitochondrial (PGS1); EC 2.7.8.5
6. Water + PGP(i-12:0/i-24:0) => PG(i-12:0/i-24:0) + Phosphate; enzyme: Phosphatidylglycerophosphatase and protein-tyrosine phosphatase 1 (PTPMT1)
7. PG(i-12:0/i-24:0) + CDP-DG(i-12:0/i-15:0) => Cytidine monophosphate + CL(i-12:0/i-24:0/i-12:0/i-15:0); enzyme: Cardiolipin synthase (CRLS1)

Linked pathways:
Glycolysis via Dihydroxyacetone phosphate

References:
PMID 16678169, PMID 21173190, PMID 22409430, PMID 18238778, PMID 16460752, PMID 24549054, PMID 7772607, PMID 14702039, PMID 17974005